Omega-3 fatty acid metabolism in an organism or community that the file does not name
Subsystem of HMR_ecModel (SysBioChalmers/EnzymeConstrained_humanModels), a genome-scale metabolic model of an organism or community that the file does not name. It holds 19 reactions.
The model file names no subsystems; reactions are grouped by the subsystem or pathway that their identifiers have in BiGG, VMH, KEGG or MetaCyc, so a group may be only a fragment of its pathway.

- (7Z,10Z,13Z,16Z,19Z)-docosapentaenoyl-CoA + H+ + NADPH + O2 => (4Z,7Z,10Z,13Z,16Z,19Z)-docosahexaenoyl-CoA + 2 H2O + NADP+ in the cytosol. HMR 2495, no gene assigned.
- 5(S)-HEPE + H2O => 5(S)-HpEPE + 2 H+ in the cytosol. HMR_2545, no gene assigned.
- 5(S)-HpEPE => H2O + leukotriene A5 in the cytosol. HMR_2549, no gene assigned.
- H2O + leukotriene A5 => 5,12-dihydroxy-(6E)-LTB5 in the cytosol. HMR_2550, no gene assigned.
- H2O + leukotriene A5 => 5(S)-HpEPE in the cytosol. (reversible), no gene assigned.
- 5(S)-HpEPE + 2 H+ => 5(S)-HEPE + H2O in the cytosol. (reversible), no gene assigned.
- 15(R)-HpEPE => 15(S)-HpEPE in the cytosol. HMR 2558, no gene assigned.
- 15(S)-HpEPE + 2 H+ => 15(S)-HEPE + H2O in the cytosol. (reversible), no gene assigned.
- 15(S)-HEPE + H2O => 15(S)-HpEPE + 2 H+ in the cytosol. HMR_2559, no gene assigned.
- 15(R)-HEPE + H2O => 15(R)-HpEPE + 2 H+ in the cytosol. HMR 2560, no gene assigned.
- 15(R)-HpEPE + 2 H+ => 15(R)-HEPE + H2O in the cytosol. (reversible), no gene assigned.
- 15(R)-HEPE + H2O => 15(R)-HpEPE + 2 H+ in the nucleus. HMR_2567, no gene assigned.
- 15(R)-HpEPE + 2 H+ => 15(R)-HEPE + H2O in the nucleus. (reversible), no gene assigned.
- 15(R)-HEPE + H2O => 15(R)-HpEPE + 2 H+ in the endoplasmic reticulum. HMR 2571, no gene assigned.
- 15(R)-HpEPE + 2 H+ => 15(R)-HEPE + H2O in the endoplasmic reticulum. (reversible), no gene assigned.
- 15(R)-HEPE + H2O => 15(R)-HpEPE + 2 H+ in the peroxisome. HMR_2577, no gene assigned.
- 15(R)-HpEPE + 2 H+ => 15(R)-HEPE + H2O in the peroxisome. (reversible), no gene assigned.
- 5,12,18R-TriHEPE => 5,6-epoxy,(18R)-HEPE + H2O in the cytosol. HMR_2587, no gene assigned.
- 5,6-epoxy,(18R)-HEPE + H2O => 5,12,18R-TriHEPE in the cytosol. (reversible), no gene assigned.